glyphosate degradation III in Blautia producta
Subsystem of YL58 (AGStecher/OMM12-Resource), a genome-scale metabolic model of Blautia producta. It holds 6 reactions and 3 genes.

1. diphosphate phosphohydrolase, EC 3.6.1.1
   H2O + PPi → 2 Phosphate + H+  (cytosol)
   Genes: QQQ91203_1

2. Triphosphate phosphohydrolase, EC 3.6.1.1
   H2O + Triphosphate → PPi + Phosphate + H+  (cytosol)
   Genes: QQQ91203_1

3. AMP:diphosphate phospho-D-ribosyltransferase, EC 2.4.2.7
   PRPP + Adenine → PPi + H+ + AMP  (cytosol)
   Genes: QQQ93603_1

4. GMP:diphosphate 5-phospho-alpha-D-ribosyltransferase, EC 2.4.2.7
   PRPP + Guanine → PPi + H+ + GMP  (cytosol)
   Genes: QQQ93603_1 or QQQ94187_1

5. 1-(5'-Phosphoribosyl)-5-amino-4-imidazolecarboxamide:pyrophosphate phosphoribosyltransferase, EC 2.4.2.7
   PRPP + 5-Amino-4-imidazolecarboxyamide → PPi + H+ + AICAR  (cytosol)
   Genes: QQQ93603_1

6. adenine phosphoribosyltransferase, EC 2.4.2.7
   PPi + H+ + AICAR ⇌ PRPP + C04051  (cytosol)
   Genes: QQQ93603_1

Genes: QQQ91203_1, QQQ93603_1, QQQ94187_1